Monobactam biosynthesis - Chlamydia trachomatis A/7249
KEGG pathway ctrz00261
Organism: Chlamydia trachomatis A/7249 (Prokaryotes > Bacteria > Chlamydiota > Chlamydia)
Derived from the reference map by orthology, which does not show that the pathway is active here.
Class: Metabolism > Biosynthesis of other secondary metabolites

Monobactams are beta-lactam antibiotics containing a monocyclic beta-lactam nucleus, which is structurally different from penicillin and cephalosporin core structures with another fused ring. This diagram shows biosynthesis of nocardicin A, a naturally occurring monobactam, via the pentapeptide formed by condensation of L-4-hydroxyphenylglycine (L-pHPG), L-arginine and L-serine. Other naturally occurring monobactams are also shown but the biosynthetic pathway is not yet fully characterized. Sulfazecin and other 3-aminomonobactamic acid derivatives are derived from serine or threonine, and tabtoxinine-beta-lactam is a phytotoxin. Aztreonam, a synthetic monobactam originally isolated as SQ 26,180 from Chromobacterium violaceum, is the first clinically used monobactam.

Reactions
* L-Aspartate => 4-Phospho-L-aspartate. ATP + L-Aspartate <=> ADP + 4-Phospho-L-aspartate (R00480, EC 2.7.2.4). Catalysed by aspartate kinase: A7249_00386.
* Pyruvate + L-Aspartate 4-semialdehyde => (2S,4S)-4-Hydroxy-2,3,4,5-tetrahydrodipicolinate. L-Aspartate 4-semialdehyde + Pyruvate <=> (2S,4S)-4-Hydroxy-2,3,4,5-tetrahydrodipicolinate + H2O (R10147, EC 4.3.3.7). Catalysed by 4-hydroxy-tetrahydrodipicolinate synthase: A7249_00385.
* (2S,4S)-4-Hydroxy-2,3,4,5-tetrahydrodipicolinate => 2,3,4,5-Tetrahydrodipicolinate. 2,3,4,5-Tetrahydrodipicolinate + NAD+ + H2O <=> (2S,4S)-4-Hydroxy-2,3,4,5-tetrahydrodipicolinate + NADH + H+ (R04198, EC 1.17.1.8). Catalysed by 4-hydroxy-tetrahydrodipicolinate reductase: A7249_00388.
* (2S,4S)-4-Hydroxy-2,3,4,5-tetrahydrodipicolinate => 2,3,4,5-Tetrahydrodipicolinate. 2,3,4,5-Tetrahydrodipicolinate + NADP+ + H2O <=> (2S,4S)-4-Hydroxy-2,3,4,5-tetrahydrodipicolinate + NADPH + H+ (R04199, EC 1.17.1.8). Catalysed by 4-hydroxy-tetrahydrodipicolinate reductase: A7249_00388.

Other genes on the map
* A7249_00387: aspartate-semialdehyde dehydrogenase [K00133; EC 1.2.1.11]
